Metabolite Repair in an organism or community that the file does not name
Subsystem of SRR9222438.asm1 (Gibbons-Lab/2021_microbiome_course_data), a genome-scale metabolic model of an organism or community that the file does not name. It holds 8 reactions and 2 genes.
The model file names no subsystems; reactions are grouped by the subsystem or pathway that their identifiers have in BiGG, VMH, KEGG or MetaCyc, so a group may be only a fragment of its pathway.

- H2O + NADH -> (R)-NADHX in the cytosol. NADH hydratase, encoded by k141_12_113 (can also be spontaneous).
- Adenosine 5'-(3-{5-[(2S)-5-carbamoyl-2-hydroxy-3,4-dihydropyridin-1-yl]-5-deoxy-?-D-ribofuranosyl} dihydrogen diphosphate) <-> (R)-NADHX in the cytosol. NADHX epimerase, encoded by k141_50_39.
- H2O + NADH -> Adenosine 5'-(3-{5-[(2S)-5-carbamoyl-2-hydroxy-3,4-dihydropyridin-1-yl]-5-deoxy-?-D-ribofuranosyl} dihydrogen diphosphate) in the cytosol. NADH hydratase, encoded by k141_12_113 (can also be spontaneous).
- ADP + Adenosine 5'-(3-{5-[(2S)-5-carbamoyl-2-hydroxy-3,4-dihydropyridin-1-yl]-5-deoxy-?-D-ribofuranosyl} dihydrogen diphosphate) -> AMP + H+ + NADH + Phosphate in the cytosol. NADHX dehydratase, encoded by k141_50_39.
- H2O + NADPH -> (R)-NADPHX in the cytosol. NADPH hydratase, encoded by k141_12_113 (can also be spontaneous).
- (R)-NADPHX <-> (S)-NADPHX in the cytosol. NADPHX epimerase, encoded by k141_50_39.
- ADP + (S)-NADPHX -> AMP + H+ + NADPH + Phosphate in the cytosol. NADPHX dehydratase, encoded by k141_50_39.
- H2O + NADPH -> (S)-NADPHX in the cytosol. NADPH hydratase, encoded by k141_12_113 (can also be spontaneous).

Genes: k141_12_113, k141_50_39